One subsystem of AGORA 1.03 Parabacteroides distasonis ATCC 8503, a genome-scale metabolic model of Parabacteroides distasonis ATCC 8503: 196 reactions and 22 genes (part 2 of 2).

- 1-isohexadecanoyl-sn-glycerol 3-phosphate (14-methyl-pentadecanoyl, iso-C16) + fa6coa,Iso-C16:0 CoA Isohexadecanoyl-CoA => CoA + H+ + 1,2-diisohexadecanoyl-sn-glycerol 3-phosphate (14-methyl-pentadecanoyl, iso-C16) in the cytosol. isohexadecanoyl-1-acylglycerol-3-phosphate O-acyltransferase, encoded by 435591.18.peg.2367.
- CTP + H+ + 1,2-diisohexadecanoyl-sn-glycerol 3-phosphate (14-methyl-pentadecanoyl, iso-C16) => CDP-1,2-diisohexadecanoylglycerol (14-methyl-pentadecanoyl, iso-C16) + Diphosphate in the cytosol. isohexadecanoyl-phosphatidate cytidylyltransferase, encoded by 435591.18.peg.1886.
- CDP-1,2-diisohexadecanoylglycerol (14-methyl-pentadecanoyl, iso-C16) + L-serine => CMP + H+ + Phosphatidylserine (14-methyl-pentadecanoyl, iso-C16) in the cytosol. isohexadecanoyl-CDPdiacylglycerol-serine O-phosphatidyltransferase, encoded by 435591.18.peg.2606.
- H+ + Phosphatidylserine (14-methyl-pentadecanoyl, iso-C16) => CO2 + Phosphatidylethanolamine (14-methyl-pentadecanoyl, iso-C16) in the cytosol. isohexadecanoyl-phosphatidylserine decarboxylase, encoded by 435591.18.peg.2607.
- 1-anteisopentadecanoyl-sn-glycerol 3-phosphate (12-methyl-tetradecanoyl, anteiso-C15) + fa4coa,Anteiso-C15:0 CoA Anteisopentadecanoyl-CoA => CoA + H+ + 1,2-dianteisopentadecanoyl-sn-glycerol 3-phosphate (12-methyl-tetradecanoyl, anteiso-C15) in the cytosol. anteisopentadecanoyl-1-acylglycerol-3-phosphate O-acyltransferase, encoded by 435591.18.peg.2367.
- CTP + H+ + 1,2-dianteisopentadecanoyl-sn-glycerol 3-phosphate (12-methyl-tetradecanoyl, anteiso-C15) => CDP-1,2-dianteisopentadecanoylglycerol (12-methyl-tetradecanoyl, anteiso-C15) + Diphosphate in the cytosol. anteisopentadecanoyl-phosphatidate cytidylyltransferase, encoded by 435591.18.peg.1886.
- CDP-1,2-dianteisopentadecanoylglycerol (12-methyl-tetradecanoyl, anteiso-C15) + L-serine => CMP + H+ + Phosphatidylserine (12-methyl-tetradecanoyl, anteiso-C15) in the cytosol. anteisopentadecanoyl-CDPdiacylglycerol-serine O-phosphatidyltransferase, encoded by 435591.18.peg.2606.
- H+ + Phosphatidylserine (12-methyl-tetradecanoyl, anteiso-C15) => CO2 + Phosphatidylethanolamine (12-methyl-tetradecanoyl, anteiso-C15) in the cytosol. anteisopentadecanoyl-phosphatidylserine decarboxylase, encoded by 435591.18.peg.2607.
- 1,2-Dianteisopentadecanoyl-sn-glycerol + UDPglucose <=> H+ + Monoglucosyl-1,2 dianteisopentadecanoylglycerol + UDP in the cytosol. anteisopentadecanoyl-UDP-glucosyltransferase (monoglucosyl), encoded by 435591.18.peg.1875.
- Monoglucosyl-1,2 dianteisopentadecanoylglycerol + UDPglucose <=> Diglucosyl-1,2 dianteisopentadecanoylglycerol + H+ + UDP in the cytosol. anteisopentadecanoyl-UDP-glucosyltransferase (diglucosyl), encoded by 435591.18.peg.1875.
- Acetyl-CoA + H2O + 2,3,4,5-Tetrahydrodipicolinate <=> N Acetyl L 2 amino 6 oxopimelate + CoA in the cytosol. apolipoprotein N acyl transferase, encoded by 435591.18.peg.2223.
- 1,2-Diacyl-sn-glycerol (didodecanoyl, n-C12:0) + ATP => ADP + H+ + 1,2-didodecanoyl-sn-glycerol 3-phosphate in the cytosol. diacylglycerol kinase (n-C12:0), encoded by 435591.18.peg.1985.
- CTP + H+ + 1,2-didodecanoyl-sn-glycerol 3-phosphate => CDP-1,2-didodecanoylglycerol + Diphosphate in the cytosol. CDP-diacylglycerol synthetase (n-C12:0) (EC 2.7.7.41), encoded by 435591.18.peg.1886.
- CDP-1,2-didodecanoylglycerol + L-serine => CMP + H+ + phosphatidylserine (didodecanoyl, n-C12:0) in the cytosol. Phosphatidylserine syntase (n-C12:0) (EC 2.7.8.8), encoded by 435591.18.peg.2606.
- H+ + phosphatidylserine (didodecanoyl, n-C12:0) => CO2 + phosphatidylethanolamine (didodecanoyl, n-C12:0) in the cytosol. Phosphatidylserine decarboxylase (n-C12:0) (EC 4.1.1.65), encoded by 435591.18.peg.2607.
- H2O + phosphatidylethanolamine (didodecanoyl, n-C12:0) => 2-Acyl-sn-glycero-3-phosphoethanolamine (n-C12:0) + laurate + H+ in the cytosol. Phospholipase A1 (phosphatidylethanolamine, n-C12:0), encoded by 435591.18.peg.72.
- 2-Acyl-sn-glycero-3-phosphoethanolamine (n-C12:0) + H2O => laurate + sn-Glycero-3-phosphoethanolamine + H+ in the cytosol. Lysophospholipase L2 (2-acylglycerophosphoethanolamine, n-C12:0), encoded by 435591.18.peg.2365.
- H2O + phosphatidylethanolamine (didodecanoyl, n-C12:0) => 1-Acyl-sn-glycero-3-phosphoethanolamine (n-C12:0) + laurate + H+ in the cytosol. Phospholipase A2 (phosphatidylethanolamine, n-C12:0), encoded by 435591.18.peg.72.
- 1-Acyl-sn-glycero-3-phosphoethanolamine (n-C12:0) + H2O => laurate + sn-Glycero-3-phosphoethanolamine + H+ in the cytosol. Lysophospholipase L1 (2-acylglycerophosphoethanolamine, n-C12:0), encoded by 435591.18.peg.2365.
- H2O + 1,2-didodecanoyl-sn-glycerol 3-phosphate => 2-dodecanoyl-sn-glycerol 3-phosphate + laurate in the cytosol. Phospholipase A1 (phosphatidate, n-C12:0), encoded by 435591.18.peg.72.
- 2-dodecanoyl-sn-glycerol 3-phosphate + H2O => laurate + Glycerol 3-phosphate + 2 H+ in the cytosol. Lysophospholipase L2 (2-acylglycerophosphotidate, n-C12:0) (EC 3.1.1.5), encoded by 435591.18.peg.2365.
- H2O + 1,2-didodecanoyl-sn-glycerol 3-phosphate => 1-acyl-sn-glycerol 3-phosphate(2-) + laurate + H+ in the cytosol. Phospholipase A2 (phosphatidate, n-C12:0), encoded by 435591.18.peg.72.
- 1-acyl-sn-glycerol 3-phosphate(2-) + Dodecanoyl-ACP (n-C12:0ACP) => acyl carrier protein + 1,2-didodecanoyl-sn-glycerol 3-phosphate in the cytosol. 1-tetradecanoyl-sn-glycerol 3-phosphate O-acyltransferase (n-C12:0) (EC 2.3.1.51), encoded by 435591.18.peg.2367.
- 1-acyl-sn-glycerol 3-phosphate(2-) + H2O => laurate + Glycerol 3-phosphate + H+ in the cytosol. Lysophospholipase L1 (2-acylglycerophosphotidate, n-C12:0), encoded by 435591.18.peg.2365.
- 1,2-Diacyl-sn-glycerol (ditetradecanoyl, n-C14:0) + ATP => ADP + H+ + 1,2-ditetradecanoyl-sn-glycerol 3-phosphate in the cytosol. diacylglycerol kinase (n-C14:0), encoded by 435591.18.peg.1985.
- 1,2-Diacyl-sn-glycerol (ditetradec-7-enoyl, n-C14:1) + ATP => ADP + H+ + 1,2-ditetradec-7-enoyl-sn-glycerol 3-phosphate in the cytosol. diacylglycerol kinase (n-C14:1), encoded by 435591.18.peg.1985.
- CTP + H+ + 1,2-ditetradec-7-enoyl-sn-glycerol 3-phosphate => CDP-1,2-ditetradec-7-enoylglycerol + Diphosphate in the cytosol. CDP-diacylglycerol synthetase (n-C14:1) (EC 2.7.7.41), encoded by 435591.18.peg.1886.
- CDP-1,2-ditetradec-7-enoylglycerol + L-serine => CMP + H+ + phosphatidylserine (ditetradec-7-enoyl, n-C14:1) in the cytosol. Phosphatidylserine syntase (n-C14:1), encoded by 435591.18.peg.2606.
- H+ + phosphatidylserine (ditetradec-7-enoyl, n-C14:1) => CO2 + phosphatidylethanolamine (ditetradec-7-enoyl, n-C14:1) in the cytosol. Phosphatidylserine decarboxylase (n-C14:1), encoded by 435591.18.peg.2607.
- H2O + phosphatidylethanolamine (ditetradec-7-enoyl, n-C14:1) => 2-Acyl-sn-glycero-3-phosphoethanolamine (n-C14:1) + H+ + tetradecenoate (n-C14:1) in the cytosol. Phospholipase A1 (phosphatidylethanolamine, n-C14:1), encoded by 435591.18.peg.72.
- 2-Acyl-sn-glycero-3-phosphoethanolamine (n-C14:1) + H2O => sn-Glycero-3-phosphoethanolamine + H+ + tetradecenoate (n-C14:1) in the cytosol. Lysophospholipase L2 (2-acylglycerophosphoethanolamine, n-C14:1), encoded by 435591.18.peg.2365.
- H2O + phosphatidylethanolamine (ditetradec-7-enoyl, n-C14:1) => 1-Acyl-sn-glycero-3-phosphoethanolamine (n-C14:1) + H+ + tetradecenoate (n-C14:1) in the cytosol. Phospholipase A2 (phosphatidylethanolamine, n-C14:1), encoded by 435591.18.peg.72.
- 1-Acyl-sn-glycero-3-phosphoethanolamine (n-C14:1) + H2O => sn-Glycero-3-phosphoethanolamine + H+ + tetradecenoate (n-C14:1) in the cytosol. Lysophospholipase L1 (2-acylglycerophosphoethanolamine, n-C14:1), encoded by 435591.18.peg.2365.
- H2O + 1,2-ditetradec-7-enoyl-sn-glycerol 3-phosphate => 2-tetradec-7-enoyl-sn-glycerol 3-phosphate + tetradecenoate (n-C14:1) in the cytosol. Phospholipase A1 (phosphatidate, n-C14:1), encoded by 435591.18.peg.72.
- 2-tetradec-7-enoyl-sn-glycerol 3-phosphate + H2O => Glycerol 3-phosphate + 2 H+ + tetradecenoate (n-C14:1) in the cytosol. Lysophospholipase L2 (2-acylglycerophosphotidate, n-C14:1) (EC 3.1.1.5), encoded by 435591.18.peg.2365.
- H2O + 1,2-ditetradec-7-enoyl-sn-glycerol 3-phosphate => 1-tetradec-7-enoyl-sn-glycerol 3-phosphate + H+ + tetradecenoate (n-C14:1) in the cytosol. Phospholipase A2 (phosphatidate, n-C14:1), encoded by 435591.18.peg.72.
- 1-tetradec-7-enoyl-sn-glycerol 3-phosphate + cis-tetradec-7-enoyl-[acyl-carrier protein] (n-C14:1) => acyl carrier protein + 1,2-ditetradec-7-enoyl-sn-glycerol 3-phosphate in the cytosol. 1-tetradec-7-enoyl-sn-glycerol 3-phosphate O-acyltransferase (n-C14:1) (EC 2.3.1.51), encoded by 435591.18.peg.2367.
- 1-tetradec-7-enoyl-sn-glycerol 3-phosphate + H2O => Glycerol 3-phosphate + H+ + tetradecenoate (n-C14:1) in the cytosol. Lysophospholipase L1 (2-acylglycerophosphotidate, n-C14:1), encoded by 435591.18.peg.2365.
- 1,2-Diacyl-sn-glycerol (dihexadecanoyl, n-C16:0) + ATP => ADP + H+ + 1,2-dihexadecanoyl-sn-glycerol 3-phosphate in the cytosol. diacylglycerol kinase (n-C16:0) (EC 2.7.1.107), encoded by 435591.18.peg.1985.
- 1,2-Diacyl-sn-glycerol (dihexadec-9-enoyl, n-C16:1) + ATP => ADP + H+ + 1,2-dihexadec-9-enoyl-sn-glycerol 3-phosphate in the cytosol. diacylglycerol kinase (n-C16:1), encoded by 435591.18.peg.1985.
- CTP + H+ + 1,2-dihexadec-9-enoyl-sn-glycerol 3-phosphate => CDP-1,2-dihexadec-9-enoylglycerol + Diphosphate in the cytosol. CDP-diacylglycerol synthetase (n-C16:1) (EC 2.7.7.41), encoded by 435591.18.peg.1886.
- CDP-1,2-dihexadec-9-enoylglycerol + L-serine => CMP + H+ + phosphatidylserine (dihexadec-9-enoyl, n-C16:1) in the cytosol. Phosphatidylserine syntase (n-C16:1) (EC 2.7.8.8), encoded by 435591.18.peg.2606.
- H+ + phosphatidylserine (dihexadec-9-enoyl, n-C16:1) => CO2 + phosphatidylethanolamine (dihexadec-9enoyl, n-C16:1) in the cytosol. Phosphatidylserine decarboxylase (n-C16:1) (EC 4.1.1.65), encoded by 435591.18.peg.2607.
- H2O + phosphatidylethanolamine (dihexadec-9enoyl, n-C16:1) => 2-Acyl-sn-glycero-3-phosphoethanolamine (n-C16:1) + H+ + Hexadecenoate (n-C16:1) in the cytosol. Phospholipase A1 (phosphatidylethanolamine, n-C16:1), encoded by 435591.18.peg.72.
- 2-Acyl-sn-glycero-3-phosphoethanolamine (n-C16:1) + H2O => sn-Glycero-3-phosphoethanolamine + H+ + Hexadecenoate (n-C16:1) in the cytosol. Lysophospholipase L2 (2-acylglycerophosphoethanolamine, n-C16:1), encoded by 435591.18.peg.2365.
- H2O + phosphatidylethanolamine (dihexadec-9enoyl, n-C16:1) => 1-Acyl-sn-glycero-3-phosphoethanolamine (n-C16:1) + H+ + Hexadecenoate (n-C16:1) in the cytosol. Phospholipase A2 (phosphatidylethanolamine, n-C16:1), encoded by 435591.18.peg.72.
- 1-Acyl-sn-glycero-3-phosphoethanolamine (n-C16:1) + H2O => sn-Glycero-3-phosphoethanolamine + H+ + Hexadecenoate (n-C16:1) in the cytosol. Lysophospholipase L1 (2-acylglycerophosphoethanolamine, n-C16:1), encoded by 435591.18.peg.2365.
- H2O + 1,2-dihexadec-9-enoyl-sn-glycerol 3-phosphate => 2-hexadec-9-enoyl-sn-glycerol 3-phosphate + Hexadecenoate (n-C16:1) in the cytosol. Phospholipase A1 (phosphatidate, n-C16:1), encoded by 435591.18.peg.72.
- 2-hexadec-9-enoyl-sn-glycerol 3-phosphate + H2O => Glycerol 3-phosphate + 2 H+ + Hexadecenoate (n-C16:1) in the cytosol. Lysophospholipase L2 (2-acylglycerophosphotidate, n-C16:1), encoded by 435591.18.peg.2365.
- H2O + 1,2-dihexadec-9-enoyl-sn-glycerol 3-phosphate => 1-hexadec-9-enoyl-sn-glycerol 3-phosphate + H+ + Hexadecenoate (n-C16:1) in the cytosol. Phospholipase A2 (phosphatidate, n-C16:1), encoded by 435591.18.peg.72.
- 1-hexadec-9-enoyl-sn-glycerol 3-phosphate + cis-hexadec-9-enoyl-[acyl-carrier protein] (n-C16:1) => acyl carrier protein + 1,2-dihexadec-9-enoyl-sn-glycerol 3-phosphate in the cytosol. 1-hexadec-7-enoyl-sn-glycerol 3-phosphate O-acyltransferase (n-C16:1) (EC 2.3.1.51), encoded by 435591.18.peg.2367.
- 1-hexadec-9-enoyl-sn-glycerol 3-phosphate + H2O => Glycerol 3-phosphate + H+ + Hexadecenoate (n-C16:1) in the cytosol. Lysophospholipase L1 (2-acylglycerophosphotidate, n-C16:1), encoded by 435591.18.peg.2365.
- 1,2-Diacyl-sn-glycerol (dioctadecanoyl, n-C18:0) + ATP => ADP + H+ + 1,2-dioctadecanoyl-sn-glycerol 3-phosphate in the cytosol. diacylglycerol kinase (n-C18:0), encoded by 435591.18.peg.1985.
- 1,2-Diacyl-sn-glycerol (dioctadec-11-enoyl, n-C18:1) + ATP => ADP + H+ + 1,2-dioctadec-11-enoyl-sn-glycerol 3-phosphate in the cytosol. diacylglycerol kinase (n-C18:1), encoded by 435591.18.peg.1985.
- CTP + H+ + 1,2-dioctadec-11-enoyl-sn-glycerol 3-phosphate => CDP-1,2-dioctadec-11-enoylglycerol + Diphosphate in the cytosol. CDP-diacylglycerol synthetase (n-C18:1) (EC 2.7.7.41), encoded by 435591.18.peg.1886.
- CDP-1,2-dioctadec-11-enoylglycerol + L-serine => CMP + H+ + phosphatidylserine (dioctadec-11-enoyl, n-C18:1) in the cytosol. Phosphatidylserine syntase (n-C18:1) (EC 2.7.8.8), encoded by 435591.18.peg.2606.
- H+ + phosphatidylserine (dioctadec-11-enoyl, n-C18:1) => CO2 + phosphatidylethanolamine (dioctadec-11-enoyl, n-C18:1) in the cytosol. Phosphatidylserine decarboxylase (n-C18:1) (EC 4.1.1.65), encoded by 435591.18.peg.2607.
- H2O + phosphatidylethanolamine (dioctadec-11-enoyl, n-C18:1) => 2-Acyl-sn-glycero-3-phosphoethanolamine (n-C18:1) + H+ + octadecenoate (n-C18:1) in the cytosol. Phospholipase A1 (phosphatidylethanolamine, n-C18:1), encoded by 435591.18.peg.72.
- 2-Acyl-sn-glycero-3-phosphoethanolamine (n-C18:1) + H2O => sn-Glycero-3-phosphoethanolamine + H+ + octadecenoate (n-C18:1) in the cytosol. Lysophospholipase L2 (2-acylglycerophosphoethanolamine, n-C18:1), encoded by 435591.18.peg.2365.
- H2O + phosphatidylethanolamine (dioctadec-11-enoyl, n-C18:1) => 1-Acyl-sn-glycero-3-phosphoethanolamine (n-C18:1) + H+ + octadecenoate (n-C18:1) in the cytosol. Phospholipase A2 (phosphatidylethanolamine, n-C18:1), encoded by 435591.18.peg.72.
- 1-Acyl-sn-glycero-3-phosphoethanolamine (n-C18:1) + H2O => sn-Glycero-3-phosphoethanolamine + H+ + octadecenoate (n-C18:1) in the cytosol. Lysophospholipase L1 (2-acylglycerophosphoethanolamine, n-C18:1), encoded by 435591.18.peg.2365.
- H2O + 1,2-dioctadec-11-enoyl-sn-glycerol 3-phosphate => 2-octadec-11-enoyl-sn-glycerol 3-phosphate + octadecenoate (n-C18:1) in the cytosol. Phospholipase A1 (phosphatidate, n-C18:1), encoded by 435591.18.peg.72.
- 2-octadec-11-enoyl-sn-glycerol 3-phosphate + H2O => Glycerol 3-phosphate + 2 H+ + octadecenoate (n-C18:1) in the cytosol. Lysophospholipase L2 (2-acylglycerophosphotidate, n-C18:1), encoded by 435591.18.peg.2365.
- H2O + 1,2-dioctadec-11-enoyl-sn-glycerol 3-phosphate => 1-octadec-11-enoyl-sn-glycerol 3-phosphate + H+ + octadecenoate (n-C18:1) in the cytosol. Phospholipase A2 (phosphatidate, n-C18:1), encoded by 435591.18.peg.72.
- 1-octadec-11-enoyl-sn-glycerol 3-phosphate + cis-octadec-11-enoyl-[acyl-carrier protein] (n-C18:1) => acyl carrier protein + 1,2-dioctadec-11-enoyl-sn-glycerol 3-phosphate in the cytosol. 1-octadec-7-enoyl-sn-glycerol 3-phosphate O-acyltransferase (n-C18:1) (EC 2.3.1.51), encoded by 435591.18.peg.2367.
- 1-octadec-11-enoyl-sn-glycerol 3-phosphate + H2O => Glycerol 3-phosphate + H+ + octadecenoate (n-C18:1) in the cytosol. Lysophospholipase L1 (2-acylglycerophosphotidate, n-C18:1), encoded by 435591.18.peg.2365.
- sn-Glycero-3-phosphocholine + H2O => Choline + Glycerol 3-phosphate + H+ in the cytosol. Glycerophosphodiester Phosphodiesterase (Glycerophosphocholine) (EC 3.1.4.2, 3.1.4.46), encoded by 435591.18.peg.399 or 435591.18.peg.4004.
- 1,2-Dianteisoheptadecanoyl-sn-glycerol + ATP => ADP + H+ + 1,2-dianteisoheptadecanoyl-sn-glycerol 3-phosphate (14-methyl-hexadecanoyl, anteiso-C17) in the cytosol. anteisoheptadecanoyl-Diacylglycerol kinase, encoded by 435591.18.peg.1985.
- 1,2-Dianteisopentadecanoyl-sn-glycerol + ATP => ADP + H+ + 1,2-dianteisopentadecanoyl-sn-glycerol 3-phosphate (12-methyl-tetradecanoyl, anteiso-C15) in the cytosol. anteisopentadecanoyl-Diacylglycerol kinase, encoded by 435591.18.peg.1985.
- 1,2-Diisoheptadecanoyl-sn-glycerol + ATP => ADP + H+ + 1,2-diisoheptadecanoyl-sn-glycerol 3-phosphate (15-methyl-hexadecanoyl, iso-C17) in the cytosol. isoheptadecanoyl-Diacylglycerol kinase, encoded by 435591.18.peg.1985.
- 1,2-Diisohexadecanoyl-sn-glycerol + ATP => ADP + H+ + 1,2-diisohexadecanoyl-sn-glycerol 3-phosphate (14-methyl-pentadecanoyl, iso-C16) in the cytosol. isohexadecanoyl-Diacylglycerol kinase, encoded by 435591.18.peg.1985.
- 1,2-Diisopentadecanoyl-sn-glycerol + ATP => ADP + H+ + 1,2-diisopentadecanoyl-sn-glycerol 3-phosphate (13-methyl-tetradecanoyl, iso-C15) in the cytosol. isopentadecanoyl-Diacylglycerol kinase, encoded by 435591.18.peg.1985.
- 1,2-Diisotetradecanoyl-sn-glycerol + ATP => ADP + H+ + 1,2-diisotetradecanoyl-sn-glycerol 3-phosphate (12-methyl-tridecanoyl, iso-C14) in the cytosol. isotetradecanoyl-Diacylglycerol kinase, encoded by 435591.18.peg.1985.
- 2-Acyl-sn-glycero-3-phosphoethanolamine (n-C18:0) + H2O => sn-Glycero-3-phosphoethanolamine + H+ + octadecanoate (n-C18:0) in the cytosol. Lysophospholipase L2 (2-acylglycerophosphoethanolamine, n-C18:0) (EC 3.1.1.5), encoded by 435591.18.peg.2365.
- H2O + Phosphatidylglycerol (didodecanoyl, n-C12:0) => 2-Acyl-sn-glycero-3-phosphoglycerol (n-C12:0) + laurate + H+ in the cytosol. Phospholipase A1 (phosphatidylglycerol, n-C12:0), encoded by 435591.18.peg.72.
- 2-Acyl-sn-glycero-3-phosphoglycerol (n-C12:0) + H2O => laurate + Glycerophosphoglycerol + H+ in the cytosol. Lysophospholipase L2 (2-acylglycerophosphoglycerol, n-C12:0), encoded by 435591.18.peg.2365.
- H2O + Phosphatidylglycerol (ditetradecanoyl, n-C14:0) => 2-Acyl-sn-glycero-3-phosphoglycerol (n-C14:0) + H+ + tetradecanoate (n-C14:0) in the cytosol. Phospholipase A1 (phosphatidylglycerol, n-C14:0), encoded by 435591.18.peg.72.
- 2-Acyl-sn-glycero-3-phosphoglycerol (n-C14:0) + H2O => Glycerophosphoglycerol + H+ + tetradecanoate (n-C14:0) in the cytosol. Lysophospholipase L2 (2-acylglycerophosphoglycerol, n-C14:0), encoded by 435591.18.peg.2365.
- H2O + Phosphatidylglycerol (ditetradec-7-enoyl, n-C14:1) => 2-Acyl-sn-glycero-3-phosphoglycerol (n-C14:1) + H+ + tetradecenoate (n-C14:1) in the cytosol. Phospholipase A1 (phosphatidylglycerol, n-C14:1), encoded by 435591.18.peg.72.
- 2-Acyl-sn-glycero-3-phosphoglycerol (n-C14:1) + H2O => Glycerophosphoglycerol + H+ + tetradecenoate (n-C14:1) in the cytosol. Lysophospholipase L2 (2-acylglycerophosphoglycerol, n-C14:1), encoded by 435591.18.peg.2365.
- H2O + Phosphatidylglycerol (dihexadecanoyl, n-C16:0) => 2-Acyl-sn-glycero-3-phosphoglycerol (n-C16:0) + H+ + Hexadecanoate (n-C16:0) in the cytosol. Phospholipase A1 (phosphatidylglycerol, n-C16:0), encoded by 435591.18.peg.72.
- 2-Acyl-sn-glycero-3-phosphoglycerol (n-C16:0) + H2O => Glycerophosphoglycerol + H+ + Hexadecanoate (n-C16:0) in the cytosol. Lysophospholipase L2 (2-acylglycerophosphoglycerol, n-C16:0), encoded by 435591.18.peg.2365.
- H2O + Phosphatidylglycerol (dihexadec-9-enoyl, n-C16:1) => 2-Acyl-sn-glycero-3-phosphoglycerol (n-C16:1) + H+ + Hexadecenoate (n-C16:1) in the cytosol. Phospholipase A1 (phosphatidylglycerol, n-C16:1), encoded by 435591.18.peg.72.
- 2-Acyl-sn-glycero-3-phosphoglycerol (n-C16:1) + H2O => Glycerophosphoglycerol + H+ + Hexadecenoate (n-C16:1) in the cytosol. Lysophospholipase L2 (2-acylglycerophosphoglycerol, n-C16:1), encoded by 435591.18.peg.2365.
- H2O + Phosphatidylglycerol (dioctadec-11-enoyl, n-C18:1) => 2-Acyl-sn-glycero-3-phosphoglycerol (n-C18:1) + H+ + octadecenoate (n-C18:1) in the cytosol. Phospholipase A1 (phosphatidylglycerol, n-C18:1), encoded by 435591.18.peg.72.
- 2-Acyl-sn-glycero-3-phosphoglycerol (n-C18:1) + H2O => Glycerophosphoglycerol + H+ + octadecenoate (n-C18:1) in the cytosol. Lysophospholipase L2 (2-acylglycerophosphoglycerol, n-C18:1), encoded by 435591.18.peg.2365.
- H2O + Phosphatidylglycerol (didodecanoyl, n-C12:0) => 1-Acyl-sn-glycero-3-phosphoglycerol (n-C12:0) + laurate + H+ in the cytosol. Phospholipase A2 (phosphatidylglycerol, n-C12:0), encoded by 435591.18.peg.72.
- 1-Acyl-sn-glycero-3-phosphoglycerol (n-C12:0) + H2O => laurate + Glycerophosphoglycerol + H+ in the cytosol. Lysophospholipase L1 (2-acylglycerophosphoglycerol, n-C12:0), encoded by 435591.18.peg.2365.
- H2O + Phosphatidylglycerol (ditetradecanoyl, n-C14:0) => 1-Acyl-sn-glycero-3-phosphoglycerol (n-C14:0) + H+ + tetradecanoate (n-C14:0) in the cytosol. Phospholipase A2 (phosphatidylglycerol, n-C14:0), encoded by 435591.18.peg.72.
- 1-Acyl-sn-glycero-3-phosphoglycerol (n-C14:0) + H2O => Glycerophosphoglycerol + H+ + tetradecanoate (n-C14:0) in the cytosol. Lysophospholipase L1 (2-acylglycerophosphoglycerol, n-C14:0), encoded by 435591.18.peg.2365.
- H2O + Phosphatidylglycerol (ditetradec-7-enoyl, n-C14:1) => 1-Acyl-sn-glycero-3-phosphoglycerol (n-C14:1) + H+ + tetradecenoate (n-C14:1) in the cytosol. Phospholipase A2 (phosphatidylglycerol, n-C14:1), encoded by 435591.18.peg.72.
- 1-Acyl-sn-glycero-3-phosphoglycerol (n-C14:1) + H2O => Glycerophosphoglycerol + H+ + tetradecenoate (n-C14:1) in the cytosol. Lysophospholipase L1 (2-acylglycerophosphoglycerol, n-C14:1), encoded by 435591.18.peg.2365.
- H2O + Phosphatidylglycerol (dihexadecanoyl, n-C16:0) => 1-Acyl-sn-glycero-3-phosphoglycerol (n-C16:0) + H+ + Hexadecanoate (n-C16:0) in the cytosol. Phospholipase A2 (phosphatidylglycerol, n-C16:0), encoded by 435591.18.peg.72.
- 1-Acyl-sn-glycero-3-phosphoglycerol (n-C16:0) + H2O => Glycerophosphoglycerol + H+ + Hexadecanoate (n-C16:0) in the cytosol. Lysophospholipase L1 (2-acylglycerophosphoglycerol, n-C16:0), encoded by 435591.18.peg.2365.
- H2O + Phosphatidylglycerol (dihexadec-9-enoyl, n-C16:1) => 1-Acyl-sn-glycero-3-phosphoglycerol (n-C16:1) + H+ + Hexadecenoate (n-C16:1) in the cytosol. Phospholipase A2 (phosphatidylglycerol, n-C16:1), encoded by 435591.18.peg.72.
- 1-Acyl-sn-glycero-3-phosphoglycerol (n-C16:1) + H2O => Glycerophosphoglycerol + H+ + Hexadecenoate (n-C16:1) in the cytosol. Lysophospholipase L1 (2-acylglycerophosphoglycerol, n-C16:1), encoded by 435591.18.peg.2365.
- H2O + Phosphatidylglycerol (dioctadec-11-enoyl, n-C18:1) => 1-Acyl-sn-glycero-3-phosphoglycerol (n-C18:1) + H+ + octadecenoate (n-C18:1) in the cytosol. Phospholipase A2 (phosphatidylglycerol, n-C18:1), encoded by 435591.18.peg.72.
- 1-Acyl-sn-glycero-3-phosphoglycerol (n-C18:1) + H2O => Glycerophosphoglycerol + H+ + octadecenoate (n-C18:1) in the cytosol. Lysophospholipase L1 (2-acylglycerophosphoglycerol, n-C18:1), encoded by 435591.18.peg.2365.

Subsystem: Glycerophospholipid metabolism